Model Exported from COBRA Toolbox (emilpaulitz/PCM): Porphyrin metabolism
Organism: Arabidopsis thaliana
5 reactions and 10 genes.

1. protoheme,NADPH---hemoprotein reductase:oxygen oxidoreductase (alpha-methene-oxidizing, hydroxylating) (R00311), EC 1.14.14.18
   3 O2, oxygen + 5 H+, proton + 3 [Reduced NADPH---hemoprotein reductase] + Heme → 3 H2O, water + 3 [Oxidized NADPH---hemoprotein reductase] + Fe2+ + CO + Biliverdin  (chloroplast)
   Genes: HO4 or HO3 or TED4
   Note: Imported from aragem model, gpr from Uniprot

2. (3Z)-phytochromobilin:ferredoxin oxidoreductase (R03678), EC 1.3.7.4
   4 H+, proton + 2 Reduced ferredoxin + Biliverdin → 2 Oxidized ferredoxin + (3Z)-Phytochromobilin  (chloroplast)
   Genes: HY2
   Note: Evidence and GPR from Uniprot or BRENDA

3. protoheme,reduced ferredoxin:oxygen oxidoreductase (alpha-methene-oxidizing, hydroxylating) (R11579), EC 1.14.15.20
   3 O2, oxygen + 8 H+, proton + 6 Reduced ferredoxin + Heme → 3 H2O, water + 6 Oxidized ferredoxin + Fe2+ + CO + Biliverdin  (chloroplast)
   Genes: A0ABD1G529 or A0ABD1G539 or A0ABD1G567
   Note: Imported from aragem model, gpr from Uniprot

4. pheophorbide-a,ferredoxin:oxygen oxidoreductase (biladiene-forming) (R08921), EC 1.14.15.17
   O2, oxygen + 2 H+, proton + 2 Reduced ferredoxin + Pheophorbide a → 2 Oxidized ferredoxin + Red chlorophyll catabolite  (chloroplast)
   Genes: ACD1
   Note: Imported from aragem model, gpr from Uniprot

5. coproporphyrinogen-III:S-adenosyl-L-methionine oxidoreductase(decarboxylating) (R06895), EC 1.3.98.3
   2 S-Adenosylmethionine + Coproporphyrinogen_III → 2 CO2, carbon dioxide + 2 L-Methionine + Protoporphyrinogen_IX + 2 5'-Deoxyadenosine  (chloroplast)
   Genes: Potri.015G090400 or Potri.012G092900
   Note: Evidence and GPR from Uniprot or BRENDA

Genes: HO4, HO3, TED4, A0ABD1G529, A0ABD1G539, A0ABD1G567, ACD1, HY2, Potri.015G090400, Potri.012G092900